One subsystem of 1033730.6 (emmamglass/ProbioticsAndWomensHealth), a genome-scale metabolic model of Aeromicrobium massiliense JC14: 42 reactions.
The model file names no subsystems; reactions are grouped by the subsystem or pathway that their identifiers have in BiGG, VMH, KEGG or MetaCyc, so a group may be only a fragment of its pathway.

1. Folate Transport (Plasma Membrane)
   Folate [extracellular] <=> Folate [cytosol]

2. Riboflavin permease
   Riboflavin [extracellular] <=> Riboflavin [cytosol]

3. Cotransport of L-methionine and H+
   2 L-Methionine [extracellular] + 2 H+ [extracellular] <=> 2 L-Methionine [cytosol] + 2 H+ [cytosol]

4. D-Fructose 6-phosphate transport via proton symport
   D-fructose-6-phosphate [extracellular] + H+ [extracellular] <=> H+ [cytosol] + D-fructose-6-phosphate [cytosol]

5. Fructose-6-phosphate transport via phosphate antiport (periplasm)
   2 Phosphate [extracellular] + D-fructose-6-phosphate [extracellular] <=> 2 Phosphate [cytosol] + D-fructose-6-phosphate [cytosol]

6. manganese transport in via permease (no H+)
   Mn2+ [extracellular] <=> Mn2+ [cytosol]

7. TRANS-RXN-227.cm
   Citrulline [extracellular] <=> Citrulline [cytosol]

8. Trans-Rxnbwi-115362.Ce.Maizeexp.Asn_Asn
   L-Asparagine [extracellular] <=> L-Asparagine [cytosol]

9. Cotransport of L-phenylalanine and H+
   2 L-Phenylalanine [extracellular] + 2 H+ [extracellular] <=> 2 L-Phenylalanine [cytosol] + 2 H+ [cytosol]

10. Thiamine transport via diffusion (extracellular to periplasm)
   Thiamin [extracellular] <=> Thiamin [cytosol]

11. JM_Cre_733
   Oxaloacetate [extracellular] + H+ [extracellular] + Citrate [extracellular] <=> Oxaloacetate [cytosol] + H+ [cytosol] + Citrate [cytosol]

12. calcium efflux  via ABC system, EC 3.6.3.-, 3.6.3.8, 7.2.2.h
   H2O [extracellular] + ATP [cytosol] + Ca2+ [extracellular] <=> Ca2+ [cytosol] + ADP [cytosol] + Phosphate [cytosol] + H+ [cytosol]

13. Oxaloacetate Decarboxylase (na pump)
   Oxaloacetate [extracellular] + H+ [extracellular] + 2 Na+ [extracellular] <=> 2 Na+ [cytosol] + CO2 [cytosol] + Pyruvate [cytosol]

14. Low-affinity glucose transporter HXT1
   D-Fructose [extracellular] <=> D-Fructose [cytosol]

15. cobalt (Co+2) transport out via proton antiport (periplasm)
   Co2+ [extracellular] + H+ [extracellular] <=> H+ [cytosol] + Co2+ [cytosol]

16. TRANS-RXN0-240.cp
   BIOT [extracellular] <=> BIOT [cytosol]

17. Light_rxn_1
   2 NADPH [cytosol] + O2 [cytosol] + 14 H+ [cytosol] => 2 H2O [extracellular] + 2 NADP [cytosol] + 12 H+ [extracellular]

18. Pantothenate transport via diffusion (extracellular to periplasm)
   PAN [extracellular] <=> PAN [cytosol]

19. Trans-Rxnbwi-115362.Ce.Maizeexp.Val_Val
   L-Valine [extracellular] <=> L-Valine [cytosol]

20. Tetrathionate Reductase
   methymenaquinol 7 [extracellular] + Tetrathionate [extracellular] <=> methylmenaquinone 7 [cytosol] + 2 H2S2O3 [cytosol]

21. Sulfite Reductase (methylmenaquinone)
   Sulfite [extracellular] + 3 methymenaquinol 7 [extracellular] <=> 3 H2O [cytosol] + H2S [cytosol] + 3 methylmenaquinone 7 [cytosol]

22. Nonpolar-Amino-Acid-Transporting Atpase, EC 3.6.3.22
   L-Proline [extracellular] + H2O [extracellular] + ATP [cytosol] => ADP [cytosol] + Phosphate [cytosol] + H+ [cytosol] + L-Proline [cytosol]

23. sulfate transport exchange via proton symport
   Sulfite [extracellular] + H+ [extracellular] <=> H+ [cytosol] + Sulfite [cytosol]

24. Trans-Rxnavi-26458.Ce.Brachyexp.Adenosine_Adenosine
   Adenosine [extracellular] <=> Adenosine [cytosol]

25. deoxycytidine transport via diffusion (extracellular to periplasm)
   Deoxycytidine [extracellular] <=> Deoxycytidine [cytosol]

26. Chloride/Proton Antiport
   2 Cl- [extracellular] + H+ [extracellular] <=> H+ [cytosol] + 2 Cl- [cytosol]

27. Cotransport of L-leucine and H+
   2 L-Leucine [extracellular] + 2 H+ [extracellular] <=> 2 H+ [cytosol] + 2 L-Leucine [cytosol]

28. Pyridoxine active transporter
   Pyridoxol [extracellular] + H2O [cytosol] + ATP [cytosol] => ADP [cytosol] + Phosphate [cytosol] + H+ [cytosol] + Pyridoxol [cytosol]

29. Mg2+-Importing Atpase, EC 3.6.3.2, 7.2.2.m
   H2O [extracellular] + ATP [cytosol] + Mg [extracellular] => ADP [cytosol] + Phosphate [cytosol] + H+ [cytosol] + Mg [cytosol]

30. tryptophan uptake
   L-Tryptophan [extracellular] <=> L-Tryptophan [cytosol]

31. Cotransport of L-cysteine and H+
   2 H+ [extracellular] + 2 L-Cysteine [extracellular] <=> 2 H+ [cytosol] + 2 L-Cysteine [cytosol]

32. Cotransport of L-serine and H+
   2 L-Serine [extracellular] + 2 H+ [extracellular] <=> 2 L-Serine [cytosol] + 2 H+ [cytosol]

33. Trans-Rxnbwi-115637.Ce.Maizeexp.Thr_Thr
   H+ [extracellular] + L-Threonine [extracellular] <=> H+ [cytosol] + L-Threonine [cytosol]

34. aspartate-glutamate peroxisomal shuttle
   L-Glutamate [extracellular] + L-Aspartate [extracellular] <=> L-Glutamate [cytosol] + L-Aspartate [cytosol]

35. Cotransport of L-histidine and H+
   2 H+ [extracellular] + 2 L-Histidine [extracellular] <=> 2 H+ [cytosol] + 2 L-Histidine [cytosol]

36. Cotransport of L-glycine and H+
   2 Glycine [extracellular] + 2 H+ [extracellular] <=> 2 Glycine [cytosol] + 2 H+ [cytosol]

37. L-Lysine Transport Out Via Proton Antiport Reversible
   L-Lysine [extracellular] + H+ [extracellular] <=> L-Lysine [cytosol] + H+ [cytosol]

38. Trans-Rxnbwi-115637.Ce.Maizeexp.Tyr_Tyr, EC 2.A.3.1.-
   L-Tyrosine [extracellular] + H+ [extracellular] <=> H+ [cytosol] + L-Tyrosine [cytosol]

39. Trans-Rxnbwi-115637.Ce.Maizeexp.Ile_Ile
   H+ [extracellular] + L-Isoleucine [extracellular] <=> H+ [cytosol] + L-Isoleucine [cytosol]

40. D-Glucose Transport Via Pep:Pyr Pts
   D-Glucose [extracellular] + Phosphoenolpyruvate [cytosol] => Pyruvate [cytosol] + D-glucose-6-phosphate [cytosol]

41. Cotransport of L-alanine and H+
   2 L-Alanine [extracellular] + 2 H+ [extracellular] <=> 2 L-Alanine [cytosol] + 2 H+ [cytosol]

42. sodium independent glutamine/arginine exchange
   L-Arginine [extracellular] + L-Glutamine [extracellular] <=> L-Arginine [cytosol] + L-Glutamine [cytosol]

Subsystem: Transport